One subsystem of Phenylobacterium-zucineum (paromita98/RECONSTRUCTION-OF-GENOME-SCALE-METABOLIC-MODEL), a genome-scale metabolic model of Phenylobacterium zucineum: 6 reactions and 3 genes.

1. glycine:oxygen oxidoreductase (deaminating), EC 1.4.3.3
   H2O + O2 + Glycine -> H2O2 + Glyoxalate + NH3  (cytosol)
   KEGG R00366; MetaNetX MNXR100352

2. D-alanine:oxygen oxidoreductase (deaminating), EC 1.4.3.3
   H2O + O2 + D-Alanine -> Pyruvate + H2O2 + NH3  (cytosol)
   KEGG R05861; MetaNetX MNXR97134

3. 1-Deoxy-D-xylulose-5-phosphate pyruvate-lyase (carboxylating), EC 2.2.1.7, 4.1.3.37
   Pyruvate + H+ + Glyceraldehyde3-phosphate -> CO2 + 1-deoxy-D-xylulose5-phosphate  (cytosol)
   Genes: NC_011144_1_1004549_1006450
   KEGG R05636; MetaNetX MNXR97831

4. thiazole synthase, EC 2.8.1.10
   1-deoxy-D-xylulose5-phosphate + C-terminal Gly-NH-CH(2)-C(O)SH residue + Iminoglycine -> 2 H2O + (2R,5Z)-4-methyl-5-[2-(phosphonatooxy)ethylidene]-2,5-dihydro-1,3-thiazole-2-carboxylate + C-terminal Gly-Gly residue  (cytosol)
   Genes: NC_011144_1_2072213_2071437

5. RXN-9787, EC 2.8.1.7
   L-Cysteine + a [ThiI sulfur-carrier protein]-L-cysteine -> L-Alanine + a ThiI persulfide  (cytosol)
   Genes: NC_011144_1_1925467_1924274

6. RXN-9788, EC 2.8.1.7
   2 Reducedferredoxin + a ThiI persulfide + Adenylated-ThiS-Proteins -> AMP + 2 Oxidizedferredoxin + a [ThiI sulfur-carrier protein]-L-cysteine + C-terminal Gly-NH-CH(2)-C(O)SH residue  (cytosol)
   Genes: NC_011144_1_1925467_1924274

Subsystem: thiazole component of thiamine diphosphate biosynthesis II